One subsystem of ModelinRefCondition_4ppcys (SystemsBioinformatics/cbmpy), a genome-scale metabolic model of an organism or community that the file does not name: 10 reactions.
The model file names no subsystems; reactions are grouped by the subsystem or pathway that their identifiers have in BiGG, VMH, KEGG or MetaCyc, so a group may be only a fragment of its pathway.

reaction | equation | compartment | EC | gene rule | PMID
homoserine kinase | ATP + L-Homoserine → ADP + H+ + O-Phospho-L-homoserine | cytosol | 2.7.1.39 | - | -
threonine synthase | H2O + O-Phospho-L-homoserine → Phosphate + L-Threonine | cytosol | 4.2.3.1 | - | -
succinyl-diaminopimelate desuccinylase | H2O + N-Succinyl-LL-2,6-diaminoheptanedioate → LL-2,6-Diaminoheptanedioate + Succinate | cytosol | 3.5.1.18 | - | -
diaminopimelate epimerase | LL-2,6-Diaminoheptanedioate ⇌ meso-2,6-Diaminoheptanedioate | cytosol | 5.1.1.7 | - | -
diaminopimelate decarboxylase | H+ + meso-2,6-Diaminoheptanedioate → CO2 + L-Lysine | cytosol | 4.1.1.20 | - | -
lysine decarboxylase | H+ + L-Lysine → CO2 + 1,5-Diaminopentane | cytosol | 4.1.1.18 | - | -
succinyldiaminopimelate transaminase | 2-Oxoglutarate + N-Succinyl-LL-2,6-diaminoheptanedioate ⇌ L-Glutamate + N-Succinyl-2-L-amino-6-oxoheptanedioate | cytosol | 2.6.1.17 | - | -
dihydrodipicolinate synthase | Pyruvate + L-Aspartate 4-semialdehyde → H+ + 2 H2O + 2,3-Dihydrodipicolinate | cytosol | - | - | -
dihydrodipicolinate reductase (NADPH) | H+ + Nicotinamide adenine dinucleotide phosphate - reduced + 2,3-Dihydrodipicolinate → Nicotinamide adenine dinucleotide phosphate + 2,3,4,5-Tetrahydrodipicolinate | cytosol | 1.3.1.26 | - | -
tetrahydrodipicolinate succinylase | H2O + 2,3,4,5-Tetrahydrodipicolinate + Succinyl-CoA → Coenzyme A + N-Succinyl-2-L-amino-6-oxoheptanedioate | cytosol | 2.3.1.117 | - | -

Subsystem: Threonine and Lysine Metabolism